Galactose metabolism in Agathobacter rectalis ATCC 33656
Subsystem of Eubacterium rectale ATCC 33656 (cgj-tang/MAMBO_MCMC_run), a genome-scale metabolic model of Agathobacter rectalis ATCC 33656. It holds 3 reactions and 5 genes.
The model file names no subsystems; reactions are grouped by the subsystem or pathway that their identifiers have in BiGG, VMH, KEGG or MetaCyc, so a group may be only a fragment of its pathway.

1. Raffinose galactohydrolase, EC 3.2.1.22
   H2O + Raffinose → D-Galactose + Sucrose  (cytosol)
   Genes: 515619.16.peg.3079 [g269] or 515619.16.peg.441 [g270] or 515619.16.peg.3080 [g271]

2. galactokinase, EC 2.7.1.6
   ATP + D-Galactose → ADP + (2R,3R,4S,5R,6R)-3,4,5-trihydroxy-6-(hydroxymethyl)oxan-2-yl phosphate + H+  (cytosol)
   Genes: 515619.16.peg.1252 [g267]

3. galactose-1-phosphate uridylyltransferase, EC 2.7.7.12
   (2R,3R,4S,5R,6R)-3,4,5-trihydroxy-6-(hydroxymethyl)oxan-2-yl phosphate + H+ + UTP ⇌ Diphosphate + UDP-D-galactose(2-)  (cytosol)
   Genes: 515619.16.peg.1253 [g272]

Genes: 515619.16.peg.1252, 515619.16.peg.1253, 515619.16.peg.3079, 515619.16.peg.441, 515619.16.peg.3080